1261070.4 (emmamglass/bacterialvaginosis_interactions): Valine, leucine and isoleucine degradation
Organism: Gardnerella vaginalis JCP8481B
4 reactions and 3 genes.
The model file names no subsystems; reactions are grouped by the subsystem or pathway that their identifiers have in BiGG, VMH, KEGG or MetaCyc, so a group may be only a fragment of its pathway.
The model names genes by KEGG entries, such as gvh:HMPREF9231_0304. These are probably homologs, not this organism's own genes.

reaction | equation | compartment | EC | gene rule | PMID
Propionyl-Coa Carboxylase | ATP + Propionyl-CoA + H2CO3 → D-methylmalonyl-CoA + ADP + Phosphate + H+ | cytosol | 6.4.1.3 | gvh:HMPREF9231_0304 or gva:HMPREF0424_1199 | -
Valine Transaminase | 2-Oxoglutarate + L-Valine ⇌ L-Glutamate + 3-Methyl-2-oxobutanoate | cytosol | 2.6.1.42, 2.6.1.6 | gva:HMPREF0424_0858 | -
Isoleucine Transaminase | L-Isoleucine + 2-Oxoglutarate ⇌ 3MOP + L-Glutamate | cytosol | 2.6.1.42 | gva:HMPREF0424_0858 | -
BRANCHED-CHAINAMINOTRANSFERLEU-RXN | L-Leucine + 2-Oxoglutarate ⇌ 4MOP + L-Glutamate | cytosol | 2.6.1.42, 2.6.1.6, 2.6.1.67 | gva:HMPREF0424_0858 | -

Genes: gvh:HMPREF9231_0304, gva:HMPREF0424_1199, gva:HMPREF0424_0858